Folate metabolism in Homo sapiens
Subsystem of ecModel_batch (SysBioChalmers/EnzymeConstrained_humanModels), a genome-scale metabolic model of Homo sapiens. It holds 112 reactions and 16 genes.

- folate + NADPH -> pmet_HMR_4656 in the mitochondria. (arm), encoded by DHFR2 or DHFR.
- 5.4466e-06 prot_Q86XF0 [extracellular] + pmet_HMR_4656 [mitochondria] -> dihydrofolate [mitochondria] + NADP+ [mitochondria]. (No1), encoded by DHFR2.
- dihydrofolate + H+ + NADPH -> pmet_HMR_4335 in the mitochondria. (arm), encoded by DHFR2 or DHFR.
- 5.4466e-06 prot_Q86XF0 [extracellular] + pmet_HMR_4335 [mitochondria] -> NADP+ [mitochondria] + THF [mitochondria]. (No1), encoded by DHFR2.
- glycine [mitochondria] + NAD+ [mitochondria] + THF [mitochondria] + 4.8393e-07 prot_P09622 [extracellular] + 4.8393e-07 prot_P23378 [extracellular] + 4.8393e-07 prot_P23434 [extracellular] + 4.8393e-07 prot_P48728 [extracellular] -> 5,10-methylene-THF [mitochondria] + CO2 [mitochondria] + H+ [mitochondria] + NADH [mitochondria] + NH3 [mitochondria]. (No1), encoded by DLD and GCSH and AMT and GLDC.
- 5,10-methylene-THF + NAD+ -> pmet_HMR_4440_REV in the mitochondria. (reversible) (arm), encoded by MTHFD2 or MTHFD2L.
- 2.073e-06 prot_P13995 [extracellular] + pmet_HMR_4440_REV [mitochondria] -> 5,10-methenyl-THF [mitochondria] + NADH [mitochondria]. (reversible) (No1), encoded by MTHFD2.
- 5,10-methenyl-THF + NADH -> pmet_HMR_4440 in the mitochondria. (arm), encoded by MTHFD2 or MTHFD2L.
- 2.073e-06 prot_P13995 [extracellular] + pmet_HMR_4440 [mitochondria] -> 5,10-methylene-THF [mitochondria] + NAD+ [mitochondria]. (No1), encoded by MTHFD2.
- 5,10-methylene-THF + NADP+ -> pmet_HMR_4444_REV in the mitochondria. (reversible) (arm), encoded by MTHFD2 or MTHFD1 or MTHFD1L.
- 2.073e-06 prot_P13995 [extracellular] + pmet_HMR_4444_REV [mitochondria] -> 5,10-methenyl-THF [mitochondria] + NADPH [mitochondria]. (reversible) (No1), encoded by MTHFD2.
- 5,10-methenyl-THF + NADPH -> pmet_HMR_4444 in the mitochondria. (arm), encoded by MTHFD2 or MTHFD1 or MTHFD1L.
- 2.073e-06 prot_P13995 [extracellular] + pmet_HMR_4444 [mitochondria] -> 5,10-methylene-THF [mitochondria] + NADP+ [mitochondria]. (No1), encoded by MTHFD2.
- 2.073e-06 prot_P11586 [extracellular] + pmet_HMR_4444 [mitochondria] -> 5,10-methylene-THF [mitochondria] + NADP+ [mitochondria]. (No2), encoded by MTHFD1.
- 1.7361e-05 prot_Q6UB35 [extracellular] + pmet_HMR_4444 [mitochondria] -> 5,10-methylene-THF [mitochondria] + NADP+ [mitochondria]. (No3), encoded by MTHFD1L.
- 5,10-methenyl-THF [mitochondria] + H2O [mitochondria] + 3.0899e-07 prot_P09622 [extracellular] + 3.0899e-07 prot_P23378 [extracellular] + 3.0899e-07 prot_P23434 [extracellular] + 3.0899e-07 prot_P48728 [extracellular] -> 5-formyl-THF [mitochondria] + H+ [mitochondria]. (No1), encoded by DLD and GCSH and AMT and GLDC.
- 5-formyl-THF [mitochondria] + ATP [mitochondria] + 0.00027778 prot_P49914 [extracellular] -> 5,10-methenyl-THF [mitochondria] + ADP [mitochondria] + Pi [mitochondria]. (No1), encoded by MTHFS.
- 5,10-methenyl-THF + H2O -> pmet_HMR_4505_REV in the mitochondria. (reversible) (arm), encoded by MTHFD2 or MTHFD1L or MTHFD2L.
- 2.073e-06 prot_P13995 [extracellular] + pmet_HMR_4505_REV [mitochondria] -> 10-formyl-THF [mitochondria] + H+ [mitochondria]. (reversible) (No1), encoded by MTHFD2.
- 10-formyl-THF + H+ -> pmet_HMR_4505 in the mitochondria. (arm), encoded by MTHFD2 or MTHFD1L or MTHFD2L.
- 2.073e-06 prot_P13995 [extracellular] + pmet_HMR_4505 [mitochondria] -> 5,10-methenyl-THF [mitochondria] + H2O [mitochondria]. (No1), encoded by MTHFD2.
- 1.7361e-05 prot_Q6UB35 [extracellular] + pmet_HMR_4505 [mitochondria] -> 5,10-methenyl-THF [mitochondria] + H2O [mitochondria]. (No2), encoded by MTHFD1L.
- 2.073e-06 prot_Q9H903 [extracellular] + pmet_HMR_4505 [mitochondria] -> 5,10-methenyl-THF [mitochondria] + H2O [mitochondria]. (No3), encoded by MTHFD2L.
- 10-formyl-THF [mitochondria] + 4 ATP [mitochondria] + 4 glutamate [mitochondria] + 0.00023742 prot_Q05932 [extracellular] -> 10-formyl-THF-glu(5) [mitochondria] + 4 ADP [mitochondria] + 4 H+ [mitochondria] + 4 Pi [mitochondria]. (No1), encoded by FPGS.
- 10-formyl-THF-glu(5) [mitochondria] + ATP [mitochondria] + glutamate [mitochondria] + 0.00023742 prot_Q05932 [extracellular] -> 10-formyl-THF-glu(6) [mitochondria] + ADP [mitochondria] + H+ [mitochondria] + Pi [mitochondria]. (No1), encoded by FPGS.
- 10-formyl-THF-glu(6) [mitochondria] + ATP [mitochondria] + glutamate [mitochondria] + 0.00023742 prot_Q05932 [extracellular] -> 10-formyl-THF-glu(7) [mitochondria] + ADP [mitochondria] + H+ [mitochondria] + Pi [mitochondria]. (No1), encoded by FPGS.
- 1.7361e-05 prot_Q6UB35 [extracellular] + pmet_HMR_4505_REV [mitochondria] -> 10-formyl-THF [mitochondria] + H+ [mitochondria]. (reversible) (No2), encoded by MTHFD1L.
- 2.073e-06 prot_Q9H903 [extracellular] + pmet_HMR_4505_REV [mitochondria] -> 10-formyl-THF [mitochondria] + H+ [mitochondria]. (reversible) (No3), encoded by MTHFD2L.
- 2.7778e-05 prot_P11586 [extracellular] + pmet_HMR_4444_REV [mitochondria] -> 5,10-methenyl-THF [mitochondria] + NADPH [mitochondria]. (reversible) (No2), encoded by MTHFD1.
- 1.7361e-05 prot_Q6UB35 [extracellular] + pmet_HMR_4444_REV [mitochondria] -> 5,10-methenyl-THF [mitochondria] + NADPH [mitochondria]. (reversible) (No3), encoded by MTHFD1L.
- 2.073e-06 prot_Q9H903 [extracellular] + pmet_HMR_4440 [mitochondria] -> 5,10-methylene-THF [mitochondria] + NAD+ [mitochondria]. (No2), encoded by MTHFD2L.
- 2.073e-06 prot_Q9H903 [extracellular] + pmet_HMR_4440_REV [mitochondria] -> 5,10-methenyl-THF [mitochondria] + NADH [mitochondria]. (reversible) (No2), encoded by MTHFD2L.
- ATP + formate + THF -> pmet_HMR_4340 in the mitochondria. (arm), encoded by MTHFD2 or MTHFD1L or MTHFD2L.
- pmet_HMR_4340 [mitochondria] + 2.073e-06 prot_P13995 [extracellular] -> 10-formyl-THF [mitochondria] + ADP [mitochondria] + Pi [mitochondria]. (No1), encoded by MTHFD2.
- pmet_HMR_4340 [mitochondria] + 4.5687e-05 prot_Q6UB35 [extracellular] -> 10-formyl-THF [mitochondria] + ADP [mitochondria] + Pi [mitochondria]. (No2), encoded by MTHFD1L.
- pmet_HMR_4340 [mitochondria] + 2.073e-06 prot_Q9H903 [extracellular] -> 10-formyl-THF [mitochondria] + ADP [mitochondria] + Pi [mitochondria]. (No3), encoded by MTHFD2L.
- 4 ATP [mitochondria] + 4 glutamate [mitochondria] + THF [mitochondria] + 0.00023742 prot_Q05932 [extracellular] -> 4 ADP [mitochondria] + 4 H+ [mitochondria] + pentaglutamyl-folate(THF) [mitochondria] + 4 Pi [mitochondria]. (No1), encoded by FPGS.
- ATP [mitochondria] + glutamate [mitochondria] + pentaglutamyl-folate(THF) [mitochondria] + 0.00023742 prot_Q05932 [extracellular] -> ADP [mitochondria] + H+ [mitochondria] + hexaglutamyl-folate(THF) [mitochondria] + Pi [mitochondria]. (No1), encoded by FPGS.
- ATP [mitochondria] + glutamate [mitochondria] + hexaglutamyl-folate(THF) [mitochondria] + 0.00023742 prot_Q05932 [extracellular] -> ADP [mitochondria] + H+ [mitochondria] + heptaglutamyl-folate(THF) [mitochondria] + Pi [mitochondria]. (No1), encoded by FPGS.
- NADP+ + THF -> pmet_HMR_4335_REV in the mitochondria. (reversible) (arm), encoded by DHFR2 or DHFR.
- 5.4466e-06 prot_Q86XF0 [extracellular] + pmet_HMR_4335_REV [mitochondria] -> dihydrofolate [mitochondria] + H+ [mitochondria] + NADPH [mitochondria]. (reversible) (No1), encoded by DHFR2.
- 4 ATP [mitochondria] + dihydrofolate [mitochondria] + 4 glutamate [mitochondria] + 0.00023742 prot_Q05932 [extracellular] -> 4 ADP [mitochondria] + 4 H+ [mitochondria] + pentaglutamyl-folate(DHF) [mitochondria] + 4 Pi [mitochondria]. (No1), encoded by FPGS.
- ATP [mitochondria] + glutamate [mitochondria] + pentaglutamyl-folate(DHF) [mitochondria] + 0.00023742 prot_Q05932 [extracellular] -> ADP [mitochondria] + H+ [mitochondria] + hexaglutamyl-folate(DHF) [mitochondria] + Pi [mitochondria]. (No1), encoded by FPGS.
- ATP [mitochondria] + glutamate [mitochondria] + hexaglutamyl-folate(DHF) [mitochondria] + 0.00023742 prot_Q05932 [extracellular] -> ADP [mitochondria] + H+ [mitochondria] + heptaglutamyl-folate(DHF) [mitochondria] + Pi [mitochondria]. (No1), encoded by FPGS.
- 5.4466e-06 prot_P00374 [extracellular] + pmet_HMR_4335_REV [mitochondria] -> dihydrofolate [mitochondria] + H+ [mitochondria] + NADPH [mitochondria]. (reversible) (No2), encoded by DHFR.
- 5.4466e-06 prot_P00374 [extracellular] + pmet_HMR_4335 [mitochondria] -> NADP+ [mitochondria] + THF [mitochondria]. (No2), encoded by DHFR.
- 5.4466e-06 prot_P00374 [extracellular] + pmet_HMR_4656 [mitochondria] -> dihydrofolate [mitochondria] + NADP+ [mitochondria]. (No2), encoded by DHFR.
- 10-formyl-THF-glu(7) + H2O + 5.763e-06 prot_Q92820 -> 10-formyl-THF-glu(6) + glutamate in the extracellular. (No1), encoded by GGH.
- 10-formyl-THF-glu(6) + H2O + 5.763e-06 prot_Q92820 -> 10-formyl-THF-glu(5) + glutamate in the extracellular. (No1), encoded by GGH.
- 10-formyl-THF-glu(5) + 4 H2O + 5.763e-06 prot_Q92820 -> 10-formyl-THF + 4 glutamate in the extracellular. (No1), encoded by GGH.
- 10-formyl-THF-glu(7) [lysosome] + H2O [lysosome] + 5.763e-06 prot_Q92820 [extracellular] -> 10-formyl-THF-glu(6) [lysosome] + glutamate [lysosome]. (No1), encoded by GGH.
- 10-formyl-THF-glu(6) [lysosome] + H2O [lysosome] + 5.763e-06 prot_Q92820 [extracellular] -> 10-formyl-THF-glu(5) [lysosome] + glutamate [lysosome]. (No1), encoded by GGH.
- 10-formyl-THF-glu(5) [lysosome] + 4 H2O [lysosome] + 5.763e-06 prot_Q92820 [extracellular] -> 10-formyl-THF [lysosome] + 4 glutamate [lysosome]. (No1), encoded by GGH.
- H2O + heptaglutamyl-folate(DHF) + 5.763e-06 prot_Q92820 -> glutamate + hexaglutamyl-folate(DHF) in the extracellular. (No1), encoded by GGH.
- H2O + hexaglutamyl-folate(DHF) + 5.763e-06 prot_Q92820 -> glutamate + pentaglutamyl-folate(DHF) in the extracellular. (No1), encoded by GGH.
- 4 H2O + pentaglutamyl-folate(DHF) + 5.763e-06 prot_Q92820 -> dihydrofolate + 4 glutamate in the extracellular. (No1), encoded by GGH.
- H2O [lysosome] + heptaglutamyl-folate(DHF) [lysosome] + 5.763e-06 prot_Q92820 [extracellular] -> glutamate [lysosome] + hexaglutamyl-folate(DHF) [lysosome]. (No1), encoded by GGH.
- H2O [lysosome] + hexaglutamyl-folate(DHF) [lysosome] + 5.763e-06 prot_Q92820 [extracellular] -> glutamate [lysosome] + pentaglutamyl-folate(DHF) [lysosome]. (No1), encoded by GGH.
- 4 H2O [lysosome] + pentaglutamyl-folate(DHF) [lysosome] + 5.763e-06 prot_Q92820 [extracellular] -> dihydrofolate [lysosome] + 4 glutamate [lysosome]. (No1), encoded by GGH.
- H2O + heptaglutamyl-folate(THF) + 5.763e-06 prot_Q92820 -> glutamate + hexaglutamyl-folate(THF) in the extracellular. (No1), encoded by GGH.
- H2O + hexaglutamyl-folate(THF) + 5.763e-06 prot_Q92820 -> glutamate + pentaglutamyl-folate(THF) in the extracellular. (No1), encoded by GGH.
- 4 H2O + pentaglutamyl-folate(THF) + 5.763e-06 prot_Q92820 -> 4 glutamate + THF in the extracellular. (No1), encoded by GGH.
- H2O [lysosome] + heptaglutamyl-folate(THF) [lysosome] + 5.763e-06 prot_Q92820 [extracellular] -> glutamate [lysosome] + hexaglutamyl-folate(THF) [lysosome]. (No1), encoded by GGH.
- H2O [lysosome] + hexaglutamyl-folate(THF) [lysosome] + 5.763e-06 prot_Q92820 [extracellular] -> glutamate [lysosome] + pentaglutamyl-folate(THF) [lysosome]. (No1), encoded by GGH.
- 4 H2O [lysosome] + pentaglutamyl-folate(THF) [lysosome] + 5.763e-06 prot_Q92820 [extracellular] -> 4 glutamate [lysosome] + THF [lysosome]. (No1), encoded by GGH.
- 5-formyl-THF [cytosol] + ATP [cytosol] + 0.00027778 prot_P49914 [extracellular] -> 5,10-methenyl-THF [cytosol] + ADP [cytosol] + Pi [cytosol]. (No1), encoded by MTHFS.
- 5,10-methenyl-THF [cytosol] + NADPH [cytosol] + 2.073e-06 prot_P11586 [extracellular] -> 5,10-methylene-THF [cytosol] + NADP+ [cytosol]. (No1), encoded by MTHFD1.
- 5,10-methylene-THF [cytosol] + 2 H+ [cytosol] + NADPH [cytosol] + 1.7361e-06 prot_P42898 [extracellular] -> 5-methyl-THF [cytosol] + NADP+ [cytosol]. (No1), encoded by MTHFR.
- 5,10-methylene-THF [cytosol] + 2 H+ [cytosol] + NADH [cytosol] + 1.7361e-06 prot_P42898 [extracellular] -> 5-methyl-THF [cytosol] + NAD+ [cytosol]. (No1), encoded by MTHFR.
- 5,10-methylene-THF [cytosol] + NADP+ [cytosol] + 2.7778e-05 prot_P11586 [extracellular] -> 5,10-methenyl-THF [cytosol] + NADPH [cytosol]. (reversible) (No1), encoded by MTHFD1.
- 5,10-methenyl-THF [cytosol] + NADH [cytosol] + 2.073e-06 prot_P11586 [extracellular] -> 5,10-methylene-THF [cytosol] + NAD+ [cytosol]. (No1), encoded by MTHFD1.
- 5,10-methylene-THF [cytosol] + NAD+ [cytosol] + 2.0425e-06 prot_P11586 [extracellular] -> 5,10-methenyl-THF [cytosol] + NADH [cytosol]. (reversible) (No1), encoded by MTHFD1.
- 5,10-methenyl-THF [cytosol] + H2O [cytosol] + 2.073e-06 prot_P11586 [extracellular] -> 10-formyl-THF [cytosol] + H+ [cytosol]. (reversible) (No1), encoded by MTHFD1.
- 10-formyl-THF [cytosol] + H+ [cytosol] + 2.073e-06 prot_P11586 [extracellular] -> 5,10-methenyl-THF [cytosol] + H2O [cytosol]. (No1), encoded by MTHFD1.
- 10-formyl-THF [cytosol] + 4 ATP [cytosol] + 4 glutamate [cytosol] + 0.00023742 prot_Q05932 [extracellular] -> 10-formyl-THF-glu(5) [cytosol] + 4 ADP [cytosol] + 4 H+ [cytosol] + 4 Pi [cytosol]. (No1), encoded by FPGS.
- 10-formyl-THF-glu(5) [cytosol] + ATP [cytosol] + glutamate [cytosol] + 0.00023742 prot_Q05932 [extracellular] -> 10-formyl-THF-glu(6) [cytosol] + ADP [cytosol] + H+ [cytosol] + Pi [cytosol]. (No1), encoded by FPGS.
- 10-formyl-THF-glu(6) [cytosol] + ATP [cytosol] + glutamate [cytosol] + 0.00023742 prot_Q05932 [extracellular] -> 10-formyl-THF-glu(7) [cytosol] + ADP [cytosol] + H+ [cytosol] + Pi [cytosol]. (No1), encoded by FPGS.
- 10-formyl-THF [cytosol] + H2O [cytosol] + NADP+ [cytosol] + 0.00027778 prot_Q3SY69 [extracellular] -> CO2 [cytosol] + H+ [cytosol] + NADPH [cytosol] + THF [cytosol]. (No1), encoded by ALDH1L2.
- ATP [cytosol] + formate [cytosol] + THF [cytosol] + 4.5687e-05 prot_P11586 [extracellular] -> 10-formyl-THF [cytosol] + ADP [cytosol] + Pi [cytosol]. (No1), encoded by MTHFD1.
- 4 ATP [cytosol] + 4 glutamate [cytosol] + THF [cytosol] + 0.00023742 prot_Q05932 [extracellular] -> 4 ADP [cytosol] + 4 H+ [cytosol] + pentaglutamyl-folate(THF) [cytosol] + 4 Pi [cytosol]. (No1), encoded by FPGS.
- ATP [cytosol] + glutamate [cytosol] + pentaglutamyl-folate(THF) [cytosol] + 0.00023742 prot_Q05932 [extracellular] -> ADP [cytosol] + H+ [cytosol] + hexaglutamyl-folate(THF) [cytosol] + Pi [cytosol]. (No1), encoded by FPGS.
- ATP [cytosol] + glutamate [cytosol] + hexaglutamyl-folate(THF) [cytosol] + 0.00023742 prot_Q05932 [extracellular] -> ADP [cytosol] + H+ [cytosol] + heptaglutamyl-folate(THF) [cytosol] + Pi [cytosol]. (No1), encoded by FPGS.
- NAD+ + THF -> pmet_HMR_4332_REV in the cytosol. (reversible) (arm), encoded by DHFR2 or DHFR.
- 5.4466e-06 prot_Q86XF0 [extracellular] + pmet_HMR_4332_REV [cytosol] -> dihydrofolate [cytosol] + H+ [cytosol] + NADH [cytosol]. (reversible) (No1), encoded by DHFR2.
- dihydrofolate + H+ + NADH -> pmet_HMR_4332 in the cytosol. (arm), encoded by DHFR2 or DHFR.
- pmet_HMR_4332 [cytosol] + 5.4466e-06 prot_Q86XF0 [extracellular] -> NAD+ [cytosol] + THF [cytosol]. (No1), encoded by DHFR2.
- NADP+ + THF -> pmet_HMR_4333_REV in the cytosol. (reversible) (arm), encoded by DHFR2 or DHFR.
- 5.4466e-06 prot_Q86XF0 [extracellular] + pmet_HMR_4333_REV [cytosol] -> dihydrofolate [cytosol] + H+ [cytosol] + NADPH [cytosol]. (reversible) (No1), encoded by DHFR2.
- dihydrofolate + H+ + NADPH -> pmet_HMR_4333 in the cytosol. (arm), encoded by DHFR2 or DHFR.
- 5.4466e-06 prot_Q86XF0 [extracellular] + pmet_HMR_4333 [cytosol] -> NADP+ [cytosol] + THF [cytosol]. (No1), encoded by DHFR2.
- 5.4466e-06 prot_P00374 [extracellular] + pmet_HMR_4333 [cytosol] -> NADP+ [cytosol] + THF [cytosol]. (No2), encoded by DHFR.
- 4 ATP [cytosol] + dihydrofolate [cytosol] + 4 glutamate [cytosol] + 0.00023742 prot_Q05932 [extracellular] -> 4 ADP [cytosol] + 4 H+ [cytosol] + pentaglutamyl-folate(DHF) [cytosol] + 4 Pi [cytosol]. (No1), encoded by FPGS.
- ATP [cytosol] + glutamate [cytosol] + pentaglutamyl-folate(DHF) [cytosol] + 0.00023742 prot_Q05932 [extracellular] -> ADP [cytosol] + H+ [cytosol] + hexaglutamyl-folate(DHF) [cytosol] + Pi [cytosol]. (No1), encoded by FPGS.
- ATP [cytosol] + glutamate [cytosol] + hexaglutamyl-folate(DHF) [cytosol] + 0.00023742 prot_Q05932 [extracellular] -> ADP [cytosol] + H+ [cytosol] + heptaglutamyl-folate(DHF) [cytosol] + Pi [cytosol]. (No1), encoded by FPGS.
- dihydrofolate + NAD+ -> pmet_HMR_4654_REV in the cytosol. (reversible) (arm), encoded by DHFR2 or DHFR.
- 5.4466e-06 prot_Q86XF0 [extracellular] + pmet_HMR_4654_REV [cytosol] -> folate [cytosol] + NADH [cytosol]. (reversible) (No1), encoded by DHFR2.
- folate + NADH -> pmet_HMR_4654 in the cytosol. (arm), encoded by DHFR2 or DHFR.
- 0.0002572 prot_Q86XF0 [extracellular] + pmet_HMR_4654 [cytosol] -> dihydrofolate [cytosol] + NAD+ [cytosol]. (No1), encoded by DHFR2.
- dihydrofolate + NADP+ -> pmet_HMR_4655_REV in the cytosol. (reversible) (arm), encoded by DHFR2 or DHFR.
- 5.4466e-06 prot_Q86XF0 [extracellular] + pmet_HMR_4655_REV [cytosol] -> folate [cytosol] + NADPH [cytosol]. (reversible) (No1), encoded by DHFR2.
- folate + NADPH -> pmet_HMR_4655 in the cytosol. (arm), encoded by DHFR2 or DHFR.
- 5.4466e-06 prot_Q86XF0 [extracellular] + pmet_HMR_4655 [cytosol] -> dihydrofolate [cytosol] + NADP+ [cytosol]. (No1), encoded by DHFR2.
- 5.4466e-06 prot_P00374 [extracellular] + pmet_HMR_4655 [cytosol] -> dihydrofolate [cytosol] + NADP+ [cytosol]. (No2), encoded by DHFR.
- 5.4466e-06 prot_P00374 [extracellular] + pmet_HMR_4655_REV [cytosol] -> folate [cytosol] + NADPH [cytosol]. (reversible) (No2), encoded by DHFR.
- 0.0002572 prot_P00374 [extracellular] + pmet_HMR_4654 [cytosol] -> dihydrofolate [cytosol] + NAD+ [cytosol]. (No2), encoded by DHFR.
- 5.4466e-06 prot_P00374 [extracellular] + pmet_HMR_4654_REV [cytosol] -> folate [cytosol] + NADH [cytosol]. (reversible) (No2), encoded by DHFR.
- 5.4466e-06 prot_P00374 [extracellular] + pmet_HMR_4333_REV [cytosol] -> dihydrofolate [cytosol] + H+ [cytosol] + NADPH [cytosol]. (reversible) (No2), encoded by DHFR.
- pmet_HMR_4332 [cytosol] + 5.4466e-06 prot_P00374 [extracellular] -> NAD+ [cytosol] + THF [cytosol]. (No2), encoded by DHFR.
- 5.4466e-06 prot_P00374 [extracellular] + pmet_HMR_4332_REV [cytosol] -> dihydrofolate [cytosol] + H+ [cytosol] + NADH [cytosol]. (reversible) (No2), encoded by DHFR.
- formate [cytosol] + NAD+ [cytosol] + 0.00027778 prot_Q3SY69 [extracellular] -> CO2 [cytosol] + NADH [cytosol]. (No1), encoded by ALDH1L2.
- dihydrobiopterin [cytosol] + H+ [cytosol] + NADH [cytosol] + 9.9206e-07 prot_P09417 [extracellular] -> NAD+ [cytosol] + tetrahydrobiopterin [cytosol]. (No1), encoded by QDPR.
- NAD+ [cytosol] + tetrahydrobiopterin [cytosol] + 1.3889e-06 prot_P09417 [extracellular] -> dihydrobiopterin [cytosol] + H+ [cytosol] + NADH [cytosol]. (reversible) (No1), encoded by QDPR.